A KEGG organism pathway
Organism: Limosilactobacillus fermentum IFO 3956 (Prokaryotes > Bacteria > Bacilli > Limosilactobacillus)
The steps and any description are KEGG's general ones. This genome's genes are matched to them by orthology.

[Reaction sequence 1]
(1) D-Glucose 1-phosphate => dTDP-glucose. dTTP + D-Glucose 1-phosphate <=> Diphosphate + dTDP-glucose (R02328, EC 2.7.7.24). Catalysed by glucose-1-phosphate thymidylyltransferase: LAF_0096.
(2) dTDP-glucose => dTDP-4-oxo-6-deoxy-D-glucose. dTDP-glucose <=> dTDP-4-oxo-6-deoxy-D-glucose + H2O (R06513, EC 4.2.1.46). Catalysed by dTDP-glucose 4,6-dehydratase: LAF_0098, LAF_1401.
(3) dTDP-4-oxo-6-deoxy-D-glucose <=> dTDP-4-dehydro-beta-L-rhamnose (R06514, EC 5.1.3.13). Catalysed by dTDP-4-dehydrorhamnose 3,5-epimerase: LAF_0097.
(4) dTDP-4-dehydro-beta-L-rhamnose => dTDP-L-rhamnose. dTDP-L-rhamnose + NADP+ <=> dTDP-4-dehydro-beta-L-rhamnose + NADPH + H+ (R02777, EC 1.1.1.133). Catalysed by dTDP-4-dehydrorhamnose reductase: LAF_0099.

[Further reactions]
* D-Glucose 1-phosphate <=> D-Glucose 6-phosphate (R08639, EC 5.4.2.2). Catalysed by phosphoglucomutase: LAF_0350.
* 1D-myo-Inositol 3-phosphate => myo-Inositol. 1D-myo-Inositol 3-phosphate + H2O <=> myo-Inositol + Orthophosphate (R01187, EC 3.1.3.25). Catalysed by myo-inositol-1(or 4)-monophosphatase: LAF_0601.
* D-Glucose => D-Glucose 6-phosphate. ATP + D-Glucose <=> ADP + D-Glucose 6-phosphate (R00299, EC 2.7.1.2). Catalysed by glucokinase: LAF_1279.

Name of this pathway: Streptomycin biosynthesis - Limosilactobacillus fermentum IFO 3956
KEGG pathway lfe00521
Class: Metabolism > Biosynthesis of other secondary metabolites

[Modules complete in this genome]
* dTDP-L-Rha biosynthesis, Glc-1P => dTDP-L-Rha (M00793)
